Organism: Homo sapiens
Category: Metabolic

Description:
A triglyceride (TG, triacylglycerol, TAG, or triacylglyceride) is an ester derived from glycerol and three fatty acids. Triglycerides are the main constituents of body fat in humans and other animals, as well as vegetable fat. They are also present in the blood to enable the bidirectional transference of adipose fat and blood glucose from the liver, and are a major component of human skin oils. (Wikipedia) De novo biosynthesis of triglycerides is also known as the phosphatidic acid pathway, and it is mainly associated with the liver and adipose tissue. All membrane-localized enzymes are coloured dark green in the image. First, dihydroxyacetone phosphate (or glycerone phosphate) from glycolysis is used by the cytosolic enzyme glycerol-3-phosphate dehydrogenase [NAD(+)] to synthesize sn-glycerol 3-phosphate. Second, the mitochondrial outer membrane enzyme glycerol-3-phosphate acyltransferase esterifies an acyl-group to the sn-1 position of sn-glycerol 3-phosphate to form 1-acyl-sn-glycerol 3-phosphate (lysophosphatidic acid or LPA). The next three steps are localized to the endoplasmic reticulum membrane. The enzyme 1-acyl-sn-glycerol-3-phosphate acyltransferase converts LPA into phosphatidic acid (1,2-diacyl-sn-glycerol 3-phosphate) by esterifying an acyl-group to the sn-2 position of the glycerol backbone. Next, magnesium-dependent phosphatidate phosphatase catalyzes the conversion of phosphatidic acid into diacylglycerol. Last, the enzyme diacylglycerol O-acyltransferase synthesizes triacylglycerol from diacylglycerol and a fatty acyl-CoA.

Reactions and transport:
1. NADH + Dihydroxyacetone phosphate + Hydrogen Ion => NAD + Glycerol 3-phosphate; catalysed by Glycerol-3-phosphate dehydrogenase [NAD(+)], cytoplasmic (GPD1)
2. Octanoyl-CoA + Glycerol 3-phosphate => Coenzyme A + LPA(8:0/0:0); catalysed by Glycerol-3-phosphate acyltransferase 1, mitochondrial (GPAM)
3. LPA(8:0/0:0) + Decanoyl-CoA => Coenzyme A + PA(8:0/10:0); catalysed by 1-acyl-sn-glycerol-3-phosphate acyltransferase alpha (AGPAT1)
4. Water + PA(8:0/10:0) => Phosphate + DG(8:0/10:0/0:0); catalysed by Phosphatidate phosphatase LPIN1 (LPIN1)
5. Isooctadecanoyl-CoA + DG(8:0/10:0/0:0) => Coenzyme A + TG(8:0/10:0/i-18:0); catalysed by Diacylglycerol O-acyltransferase 1 (DGAT1)

Linked pathways:
Glycolysis via Dihydroxyacetone phosphate

Proteins:
Glycerol-3-phosphate acyltransferase 1, mitochondrial (GPAM, Q9HCL2); Glycerol-3-phosphate dehydrogenase [NAD(+)], cytoplasmic (GPD1, P21695); 1-acyl-sn-glycerol-3-phosphate acyltransferase alpha (AGPAT1, Q99943); Diacylglycerol O-acyltransferase 1 (DGAT1, O75907); Phosphatidate phosphatase LPIN1 (LPIN1, Q14693)

Metabolites:
Coenzyme A; DG(8:0/10:0/0:0); Decanoyl-CoA; Dihydroxyacetone phosphate; Glycerol 3-phosphate; Hydrogen Ion; Isooctadecanoyl-CoA; LPA(8:0/0:0); NAD; NADH; Octanoyl-CoA; PA(8:0/10:0); Phosphate; TG(8:0/10:0/i-18:0); Water

References:
PMID 18238778, PMID 21873652, PMID 16214399, PMID 8944226, PMID 24549054, PMID 7772607, PMID 14702039, PMID 17974005

Pathway: De Novo Triacylglycerol Biosynthesis TG(8:0/10:0/i-18:0) (SMP0037162, PW038065)